One subsystem of Hyphomicrobium-nitrativorans (paromita98/RECONSTRUCTION-OF-GENOME-SCALE-METABOLIC-MODEL), a genome-scale metabolic model of Hyphomicrobium nitrativorans: 34 reactions and 1 gene.

1. sn-Glycerol-3-phosphate:NAD+ 2-oxidoreductase, EC 1.1.1.94
   H+ + NADH + Glycerone-phosphate -> NAD + Glycerol-3-phosphate  (cytosol)
   Genes: NC_022997_1_263557_264549

2. sn-Glycerol-3-phosphate:NADP+ 2-oxidoreductase, EC 1.1.1.94
   H+ + NADPH + Glycerone-phosphate -> NADP + Glycerol-3-phosphate  (cytosol)
   Genes: NC_022997_1_263557_264549

3. Acyl-CoA:2-acyl-sn-glycerol-3-phosphate O-acyltransferase, EC 2.3.1.51
   Acyl-CoA + 2-Acyl-sn-glycerol 3-phosphate -> H+ + CoA + 1,2-diacyl-sn-glycerol 3-phosphate  (cytosol)

4. CTP:phosphatidate cytidyltransferase, EC 2.7.7.41
   CTP + 1,2-diacyl-sn-glycerol 3-phosphate <-> H+ + PPi + CDP-diacylglycerol  (cytosol)

5. 1-tetradecanoyl-sn-glycerol 3-phosphate O-acyltransferase (n-C12:0), EC 2.3.1.51
   H+ + Dodecanoyl-ACP + 1-dodecanoyl-sn-glycerol 3-phosphate -> ACP + 1,2-didodecanoyl-sn-glycerol 3-phosphate  (cytosol)

6. 1-tetradecanoyl-sn-glycerol 3-phosphate O-acyltransferase (n-C14:0), EC 2.3.1.51
   H+ + Myristoyl-ACP + 1-tetradecanoyl-sn-glycerol 3-phosphate <-> ACP + 1,2-ditetradecanoyl-sn-glycerol 3-phosphate  (cytosol)

7. CDP-diacylglycerol synthetase (n-C14:0), EC 2.7.7.41
   CTP + 1,2-ditetradecanoyl-sn-glycerol 3-phosphate -> H+ + PPi + CDP-1,2-ditetradecanoylglycerol  (cytosol)

8. CDP-diacylglycerol synthetase (n-C12:0), EC 2.7.7.41
   CTP + 1,2-didodecanoyl-sn-glycerol 3-phosphate -> H+ + PPi + CDP-1,2-didodecanoylglycerol  (cytosol)

9. 1-tetradec-7-enoyl-sn-glycerol 3-phosphate O-acyltransferase (n-C14:1), EC 2.3.1.51
   Tetradecenoyl-ACP + 1-tetradec-7-enoyl-sn-glycerol 3-phosphate -> ACP + 1,2-ditetradec-7-enoyl-sn-glycerol 3-phosphate  (cytosol)

10. CDP-diacylglycerol synthetase (n-C14:1), EC 2.7.7.41
   CTP + 1,2-ditetradec-7-enoyl-sn-glycerol 3-phosphate -> H+ + PPi + CDP-1,2-ditetradec-7-enoylglycerol  (cytosol)

11. 1-hexadecanoyl-sn-glycerol 3-phosphate O-acyltransferase (n-C16:0), EC 2.3.1.51
   Palmitoyl-ACP + 1-hexadecanoyl-sn-glycerol 3-phosphate -> ACP + 1,2-dihexadecanoyl-sn-glycerol 3-phosphate  (cytosol)

12. CDP-diacylglycerol synthetase (n-C16:0), EC 2.7.7.41
   CTP + 1,2-dihexadecanoyl-sn-glycerol 3-phosphate -> H+ + PPi + CDP-1,2-dihexadecanoylglycerol  (cytosol)

13. 1-hexadec-7-enoyl-sn-glycerol 3-phosphate O-acyltransferase (n-C16:1), EC 2.3.1.51
   Hexadecenoyl-ACP + 1-hexadec-9-enoyl-sn-glycerol 3-phosphate -> ACP + 1,2-dihexadec-9-enoyl-sn-glycerol 3-phosphate  (cytosol)

14. CDP-diacylglycerol synthetase (n-C16:1), EC 2.7.7.41
   CTP + 1,2-dihexadec-9-enoyl-sn-glycerol 3-phosphate -> H+ + PPi + CDP-1,2-dihexadec-9-enoylglycerol  (cytosol)

15. 1-octadecanoyl-sn-glycerol 3-phosphate O-acyltransferase (n-C18:0), EC 2.3.1.51
   H+ + Octadecanoyl-ACP + 1-octadecanoyl-sn-glycerol 3-phosphate -> ACP + 1,2-dioctadecanoyl-sn-glycerol 3-phosphate  (cytosol)

16. CDP-diacylglycerol synthetase (n-C18:0), EC 2.7.7.41
   CTP + 1,2-dioctadecanoyl-sn-glycerol 3-phosphate -> H+ + PPi + CDP-1,2-dioctadecanoylglycerol  (cytosol)

17. 1-octadec-7-enoyl-sn-glycerol 3-phosphate O-acyltransferase (n-C18:1), EC 2.3.1.51
   Octadecenoyl-ACP + 1-octadec-11-enoyl-sn-glycerol 3-phosphate -> ACP + 1,2-dioctadec-11-enoyl-sn-glycerol 3-phosphate  (cytosol)

18. CDP-diacylglycerol synthetase (n-C18:1), EC 2.7.7.41
   CTP + 1,2-dioctadec-11-enoyl-sn-glycerol 3-phosphate -> H+ + PPi + CDP-1,2-dioctadec-11-enoylglycerol  (cytosol)

19. palmitoyl-1-acylglycerol-3-phosphate O-acyltransferase, EC 2.3.1.51
   Palmitoyl-CoA + 1-hexadecanoyl-sn-glycerol 3-phosphate -> CoA + 1,2-dihexadecanoyl-sn-glycerol 3-phosphate  (cytosol)

20. myristoyl-1-acylglycerol-3-phosphate O-acyltransferase, EC 2.3.1.51
   H+ + Myristoyl-CoA + 1-tetradecanoyl-sn-glycerol 3-phosphate -> CoA + 1,2-ditetradecanoyl-sn-glycerol 3-phosphate  (cytosol)

21. stearoyl-1-acylglycerol-3-phosphate O-acyltransferase, EC 2.3.1.51
   H+ + strcoa + 1-octadecanoyl-sn-glycerol 3-phosphate -> CoA + 1,2-dioctadecanoyl-sn-glycerol 3-phosphate  (cytosol)

22. isoheptadecanoyl-1-acylglycerol-3-phosphate O-acyltransferase, EC 2.3.1.51
   fa11coa + 1-isoheptadecanoyl-sn-glycerol 3-phosphate -> H+ + CoA + 1,2-diisoheptadecanoyl-sn-glycerol 3-phosphate  (cytosol)

23. isoheptadecanoyl-phosphatidate cytidylyltransferase, EC 2.7.7.41
   CTP + 1,2-diisoheptadecanoyl-sn-glycerol 3-phosphate <-> H+ + PPi + CDP-1,2-diisoheptadecanoylglycerol  (cytosol)

24. anteisoheptadecanoyl-1-acylglycerol-3-phosphate O-acyltransferase, EC 2.3.1.51
   fa12coa + 1-anteisoheptadecanoyl-sn-glycerol 3-phosphate -> H+ + CoA + 1,2-dianteisoheptadecanoyl-sn-glycerol 3-phosphate  (cytosol)

25. anteisoheptadecanoyl-phosphatidate cytidylyltransferase, EC 2.7.7.41
   CTP + 1,2-dianteisoheptadecanoyl-sn-glycerol 3-phosphate <-> H+ + PPi + CDP-1,2-dianteisoheptadecanoylglycerol  (cytosol)

26. isotetradecanoyl-1-acylglycerol-3-phosphate O-acyltransferase, EC 2.3.1.51
   fa1coa + 1-isotetradecanoyl-sn-glycerol 3-phosphate -> H+ + CoA + 1,2-diisotetradecanoyl-sn-glycerol 3-phosphate  (cytosol)

27. isotetradecanoyl-phosphatidate cytidylyltransferase, EC 2.7.7.41
   CTP + 1,2-diisotetradecanoyl-sn-glycerol 3-phosphate <-> H+ + PPi + CDP-1,2-diisotetradecanoylglycerol  (cytosol)

28. isopentadecanoyl-1-acylglycerol-3-phosphate O-acyltransferase, EC 2.3.1.51
   fa3coa + 1-isopentadecanoyl-sn-glycerol 3-phosphate -> H+ + CoA + 1,2-diisopentadecanoyl-sn-glycerol 3-phosphate  (cytosol)

29. isopentadecanoyl-phosphatidate cytidylyltransferase, EC 2.7.7.41
   CTP + 1,2-diisopentadecanoyl-sn-glycerol 3-phosphate <-> H+ + PPi + CDP-1,2-diisopentadecanoylglycerol  (cytosol)

30. anteisopentadecanoyl-1-acylglycerol-3-phosphate O-acyltransferase, EC 2.3.1.51
   fa4coa + 1-anteisopentadecanoyl-sn-glycerol 3-phosphate -> H+ + CoA + 1,2-dianteisopentadecanoyl-sn-glycerol 3-phosphate  (cytosol)

31. anteisopentadecanoyl-phosphatidate cytidylyltransferase, EC 2.7.7.41
   CTP + 1,2-dianteisopentadecanoyl-sn-glycerol 3-phosphate <-> H+ + PPi + CDP-1,2-dianteisopentadecanoylglycerol  (cytosol)

32. isohexadecanoyl-1-acylglycerol-3-phosphate O-acyltransferase, EC 2.3.1.51
   fa6coa + 1-isohexadecanoyl-sn-glycerol 3-phosphate -> H+ + CoA + 1,2-diisohexadecanoyl-sn-glycerol 3-phosphate  (cytosol)

33. isohexadecanoyl-phosphatidate cytidylyltransferase, EC 2.7.7.41
   CTP + 1,2-diisohexadecanoyl-sn-glycerol 3-phosphate <-> H+ + PPi + CDP-1,2-diisohexadecanoylglycerol  (cytosol)

34. CDP-2-O-(3'-hydroxy)geranyl-3-O-geranyl-sn-glycerol synthase, EC 2.7.7.41
   CTP + 2-O-(3’-hydroxy)geranyl-3-O-geranyl-sn-glycerol -> PPi + CDP-2-O-(3’-hydroxy)geranyl-3-O-geranyl-sn-glycerol  (cytosol)

Subsystem: CDP-diacylglycerol biosynthesis III